Glycine, serine and threonine metabolism in Stenotrophomonas acidaminiphila
Subsystem of KBase model GCF_001314305.1, a genome-scale metabolic model of Stenotrophomonas acidaminiphila. It holds 23 reactions and 26 genes.
The model file names no subsystems; reactions are grouped by the subsystem or pathway that their identifiers have in BiGG, VMH, KEGG or MetaCyc, so a group may be only a fragment of its pathway.

- ATP + L-Aspartate <=> ADP + 4-Phospho-L-aspartate in the cytosol. ATP:L-aspartate 4-phosphotransferase (EC 2.7.2.4), encoded by AOT14_RS05565 and AOT14_RS10205 and AOT14_RS12905.
- NADPH + H+ + 4-Phospho-L-aspartate => NADP + Phosphate + L-Aspartate4-semialdehyde in the cytosol. L-Aspartate-4-semialdehyde:NADP+ oxidoreductase (phosphorylating) (EC 1.2.1.11), encoded by AOT14_RS07240.
- NAD + L-Homoserine <=> NADH + H+ + L-Aspartate4-semialdehyde in the cytosol. L-Homoserine:NAD+ oxidoreductase (EC 1.1.1.3), encoded by AOT14_RS10205 and AOT14_RS12905.
- NADP + L-Homoserine <=> NADPH + H+ + L-Aspartate4-semialdehyde in the cytosol. L-Homoserine:NADP+ oxidoreductase (EC 1.1.1.3), encoded by AOT14_RS10205 and AOT14_RS12905.
- NADP + Glycerate <=> NADPH + H+ + Hydroxypyruvate in the cytosol. D-Glycerate:NADP+ 2-oxidoreductase (EC 1.1.1.79, 1.1.1.81), encoded by AOT14_RS07235.
- NAD + Glycerate <=> NADH + H+ + Hydroxypyruvate in the cytosol. D-Glycerate:NAD+ 2-oxidoreductase (EC 1.1.1.26, 1.1.1.29, 1.1.1.81), encoded by AOT14_RS07235.
- ATP + L-Homoserine <=> ADP + H+ + O-Phospho-L-homoserine in the cytosol. ATP:L-homoserine O-phosphotransferase (EC 2.7.1.39), encoded by AOT14_RS10200.
- H2O + O-Phospho-L-homoserine => Phosphate + L-Threonine in the cytosol. O-phospho-L-homoserine phosphate-lyase (adding water;L-threonine-forming) (EC 4.2.3.1, 4.2.99.2), encoded by AOT14_RS10195.
- L-Threonine => NH3 + 2-Oxobutyrate in the cytosol. L-threonine ammonia-lyase (2-oxobutanoate-forming) (EC 4.3.1.19), encoded by AOT14_RS14190.
- NAD + L-Threonine <=> NADH + H+ + L-2-Amino-acetoacetate in the cytosol. L-Threonine:NAD+ oxidoreductase (EC 1.1.1.103), encoded by AOT14_RS04460.
- Acetyl-CoA + Glycine <=> CoA + L-2-Amino-acetoacetate in the cytosol. Acetyl-CoA:glycine C-acetyltransferase (EC 2.3.1.29), encoded by AOT14_RS04420.
- H2O + phosphoserine => Phosphate + L-Serine in the cytosol. O-phospho-L-serine phosphohydrolase (EC 3.1.3.3), encoded by AOT14_RS11895 and AOT14_RS15410.
- L-Serine => NH3 + Pyruvate in the cytosol. L-serine ammonia-lyase (EC 4.2.1.13, 4.3.1.17, 4.3.1.19), encoded by AOT14_RS12890.
- H2O + Glycine + 5-10-Methylenetetrahydrofolate <=> L-Serine + Tetrahydrofolate in the cytosol. 5,10-Methylenetetrahydrofolate:glycine hydroxymethyltransferase (EC 2.1.2.1), encoded by AOT14_RS08180 and AOT14_RS14750.
- L-Serine + Indoleglycerol phosphate => H2O + L-Tryptophan + Glyceraldehyde3-phosphate in the cytosol. L-serine hydro-lyase [adding 1-C-(indol-3-yl)glycerol 3-phosphate; L-tryptophan and glyceraldehyde-3-phosphate-forming] (EC 4.2.1.20), encoded by AOT14_RS07270 and AOT14_RS07280.
- Tetrahydrofolate + S-Aminomethyldihydrolipoylprotein => NH3 + 5-10-Methylenetetrahydrofolate + Dihydrolipolprotein in the cytosol. S-aminomethyldihydrolipoylprotein:(6S)-tetrahydrofolate aminomethyltransferase (ammonia-forming) (EC 2.1.2.10), encoded by AOT14_RS13020 and AOT14_RS13015.
- NAD + Dihydrolipolprotein <=> NADH + H+ + Lipoylprotein in the cytosol. dihydrolipoylprotein:NAD+ oxidoreductase (EC 1.8.1.4), encoded by (AOT14_RS13015 and AOT14_RS12635) or AOT14_RS13015.
- Glycine + H+ + Lipoylprotein => CO2 + S-Aminomethyldihydrolipoylprotein in the cytosol. glycine:lipoylprotein oxidoreductase (decarboxylating and acceptor-aminomethylating) (EC 1.4.4.2), encoded by AOT14_RS12635.
- NAD + 3-Phosphoglycerate <=> NADH + H+ + 3-Phosphonooxypyruvate in the cytosol. 3-Phospho-D-glycerate:NAD+ 2-oxidoreductase (EC 1.1.1.95), encoded by AOT14_RS13680 and AOT14_RS10050.
- 2-Oxoglutarate + phosphoserine <=> L-Glutamate + 3-Phosphonooxypyruvate in the cytosol. 3-Phosphoserine:2-oxoglutarate aminotransferase (EC 2.6.1.52), encoded by AOT14_RS10890.
- H2O + Cystathionine => NH3 + L-Cysteine + 2-Oxobutyrate in the cytosol. L-cystathionine cysteine-lyase (deaminating; 2-oxobutanoate-forming) (EC 4.4.1.1), encoded by AOT14_RS02930.
- D-Serine => NH3 + Pyruvate in the cytosol. D-serine ammonia-lyase (EC 4.3.1.18), encoded by AOT14_RS02255.
- NAD + Choline <=> NADH + H+ + Betaine aldehyde in the cytosol. choline dehydrogenase (EC 1.1.1.1), encoded by AOT14_RS13000.